One subsystem of Generated from BioCyc Pathway/Genome Database (bioasp/shogen), a genome-scale metabolic model of an organism or community that the file does not name: 8 reactions.
The model file names no subsystems; reactions are grouped by the subsystem or pathway that their identifiers have in BiGG, VMH, KEGG or MetaCyc, so a group may be only a fragment of its pathway.

reaction | equation | compartment | EC | gene rule | PMID
UDPREDUCT-RXN | UDP: C9H11N2O12P2 + a reduced thioredoxin: => dUDP: C9H11N2O11P2 + an oxidized thioredoxin: + H2O: H2O | CCO-CYTOSOL | - | - | -
ATP:nucleoside-diphosphate phosphatransferase | dUDP: C9H11N2O11P2 + ATP: C10H12N5O13P3 => dUTP: C9H11N2O14P3 + ADP: C10H12N5O10P2 | CCO-CYTOSOL | - | - | -
dUTP nucleotidohydrolase | dUTP: C9H11N2O14P3 + H2O: H2O => H+: H + dUMP: C9H11N2O8P + diphosphate: HO7P2 | CCO-CYTOSOL | - | - | -
CTP diphosphohydrolase | H2O: H2O + CTP: C9H12N3O14P3 => H+: H + phosphate: HO4P + CDP: C9H12N3O11P2 | CCO-CYTOSOL | - | - | -
CDPREDUCT-RXN | CDP: C9H12N3O11P2 + a reduced thioredoxin: => dCDP: C9H12N3O10P2 + an oxidized thioredoxin: + H2O: H2O | CCO-CYTOSOL | - | - | -
ATP:nucleoside-diphosphate phosphatransferase | dCDP: C9H12N3O10P2 + ATP: C10H12N5O13P3 => dCTP: C9H12N3O13P3 + ADP: C10H12N5O10P2 | CCO-CYTOSOL | - | - | -
ATP:dTMP phosphotransferase | dTMP: C10H13N2O8P + ATP: C10H12N5O13P3 => dTDP: C10H13N2O11P2 + ADP: C10H12N5O10P2 | CCO-CYTOSOL | - | - | -
ATP:nucleoside-diphosphate phosphatransferase | dTDP: C10H13N2O11P2 + ATP: C10H12N5O13P3 => dTTP: C10H13N2O14P3 + ADP: C10H12N5O10P2 | CCO-CYTOSOL | - | - | -

Subsystem: pyrimidine deoxyribonucleotides de novo biosynthesis III